Cardiolipin Biosynthesis CL(i-13:0/i-21:0/a-15:0/a-13:0) (SMP0059877, PW060822)

Organism: Homo sapiens
Category: Disease

Steps:
1. NADH + Dihydroxyacetone phosphate + Hydrogen Ion => NAD + Glycerol 3-phosphate; catalysed by Glycerol-3-phosphate dehydrogenase [NAD(+)], cytoplasmic (GPD1)
2. Isotridecanoyl-CoA + Glycerol 3-phosphate => Coenzyme A + LPA(i-13:0/0:0); catalysed by Glycerol-3-phosphate acyltransferase 1, mitochondrial (GPAM)
3. LPA(i-13:0/0:0) + Isoheneicosanoyl-CoA => Coenzyme A + PA(i-13:0/i-21:0); catalysed by 1-acyl-sn-glycerol-3-phosphate acyltransferase epsilon (AGPAT5)
4. Cytidine triphosphate + PA(i-13:0/i-21:0) => CDP-DG(i-13:0/i-21:0) + Pyrophosphate; catalysed by Phosphatidate cytidylyltransferase 2 (CDS2); EC 2.7.7.41
5. CDP-DG(i-13:0/i-21:0) + Glycerol 3-phosphate => Cytidine monophosphate + PGP(i-13:0/i-21:0); catalysed by CDP-diacylglycerol--glycerol-3-phosphate 3-phosphatidyltransferase, mitochondrial (PGS1); EC 2.7.8.5
6. PGP(i-13:0/i-21:0) + Water => PG(i-13:0/i-21:0) + Phosphate; catalysed by Phosphatidylglycerophosphatase and protein-tyrosine phosphatase 1 (PTPMT1)
7. PG(i-13:0/i-21:0) + CDP-DG(a-15:0/a-13:0) => Cytidine monophosphate + CL(i-13:0/i-21:0/a-15:0/a-13:0); catalysed by Cardiolipin synthase (CRLS1)

Linked pathways:
Glycolysis via Dihydroxyacetone phosphate

Proteins:
Phosphatidate cytidylyltransferase 2 (CDS2, O95674); Cardiolipin synthase (CRLS1, Q9UJA2); CDP-diacylglycerol--glycerol-3-phosphate 3-phosphatidyltransferase, mitochondrial (PGS1, Q32NB8); Glycerol-3-phosphate acyltransferase 1, mitochondrial (GPAM, Q9HCL2); Glycerol-3-phosphate dehydrogenase [NAD(+)], cytoplasmic (GPD1, P21695); Phosphatidylglycerophosphatase and protein-tyrosine phosphatase 1 (PTPMT1, Q8WUK0); 1-acyl-sn-glycerol-3-phosphate acyltransferase epsilon (AGPAT5, Q9NUQ2)

Metabolites:
CDP-DG(a-15:0/a-13:0); CDP-DG(i-13:0/i-21:0); CL(i-13:0/i-21:0/a-15:0/a-13:0); Coenzyme A; Cytidine monophosphate; Cytidine triphosphate; Dihydroxyacetone phosphate; Glycerol 3-phosphate; Hydrogen Ion; Isoheneicosanoyl-CoA; Isotridecanoyl-CoA; LPA(i-13:0/0:0); NAD; NADH; PA(i-13:0/i-21:0); PG(i-13:0/i-21:0); PGP(i-13:0/i-21:0); Phosphate; Pyrophosphate; Water

Description:
Cardiolipin (CL) is an important component of the inner mitochondrial membrane where it constitutes about 20% of the total lipid composition. It is essential for the optimal function of numerous enzymes that are involved in mitochondrial energy metabolism. (Wikipedia) Cardiolipin biosynthesis occurs mainly in the mitochondria, but there also exists an alternative synthesis route for CDP-diacylglycerol that takes place in the endoplasmic reticulum. This second route may supplement this pathway. All membrane-localized enzymes are coloured dark green in the image. First, dihydroxyacetone phosphate (or glycerone phosphate) from glycolysis is used by the cytosolic enzyme glycerol-3-phosphate dehydrogenase [NAD(+)] to synthesize sn-glycerol 3-phosphate. Second, the mitochondrial outer membrane enzyme glycerol-3-phosphate acyltransferase esterifies an acyl-group to the sn-1 position of sn-glycerol 3-phosphate to form 1-acyl-sn-glycerol 3-phosphate (lysophosphatidic acid or LPA). Third, the enzyme 1-acyl-sn-glycerol-3-phosphate acyltransferase converts LPA into phosphatidic acid (PA or 1,2-diacyl-sn-glycerol 3-phosphate) by esterifying an acyl-group to the sn-2 position of the glycerol backbone. PA is then transferred to the inner mitochondrial membrane to continue cardiolipin synthesis. Fourth, magnesium-dependent phosphatidate cytidylyltransferase catalyzes the conversion of PA into CDP-diacylglycerol. Fifth, CDP-diacylglycerol--glycerol-3-phosphate 3-phosphatidyltransferase synthesizes phosphatidylglycerophosphate (PGP). Sixth, phosphatidylglycerophosphatase and protein-tyrosine phosphatase dephosphorylates PGP to form phosphatidylglycerol (PG). Last, cardiolipin synthase catalyzes the synthesis of cardiolipin by transferring a phosphatidyl group from a second CDP-diacylglycerol to PG. It requires a divalent metal cation cofactor. Newly synthesized cardiolipins undergo remodeling, a process carried out by the enzyme tafazzin. A mutated tafazzin gene disrupts this post-synthetic remodeling and causes Barth syndrome (BTHS), an X-linked human disease (PMID: 16973164). BTHS patients seem to lack acyl specificity and consequently, many potential cardiolipin species can exist (PMID: 16226238).

References:
PMID 16678169, PMID 21173190, PMID 22409430, PMID 18238778, PMID 16460752, PMID 24549054, PMID 7772607, PMID 14702039, PMID 17974005